One subsystem of AGORA2 Bacillus cereus IS195, a genome-scale metabolic model of Bacillus cereus IS195, version 2.01: 3 reactions and 4 genes.

1. CMP-N-acetylneuraminate:alpha-N-acetylneuraminyl-2,3-beta-D-galactoside alpha-2,8-N-acetylneuraminyltransferase
   CMP-N-acetyl-beta-neuraminate(2-) + alpha-N-acetylneuraminosyl-(2->3)-beta-D-galactosyl-(1->4)-beta-D-glucosylceramide(1-) ⇌ CMP + GD3 + H+  (cytosol)
   Genes: IGQ_RS01265

2. CMP-N-acetylneuraminate:alpha-N-acetylneuraminyl-2,3-beta-D-galactoside alpha-2,8-N-acetylneuraminyltransferase
   alpha-N-Acetylneuraminyl-2,3-beta-D-galactosyl-R + CMP-N-acetyl-beta-neuraminate(2-) ⇌ alpha-N-Acetylneuraminyl-2,8-alpha-N-acetylneuraminyl-2,3-beta-D- galactosyl-R + CMP + H+  (cytosol)
   Genes: IGQ_RS01265

3. D-Galactosyl-N-acetyl-D-galactosaminyl-(N-acetylneuraminyl)-D- galactosyl-D-glucosylceramide galactohydrolase
   ganglioside GM1 + H2O ⇌ N-Acetyl-D-galactosaminyl-1,4-beta-N-acetylneuraminyl-2,3-alpha-D- galactosyl-1,4-beta-D-glucosylceramide + D-Galactose  (cytosol)
   Genes: IGQ_RS09205 or IGQ_RS18150 or IGQ_RS09155

Genes: IGQ_RS01265, IGQ_RS09205, IGQ_RS18150, IGQ_RS09155

Subsystem: N-glycan degradation